Cardiolipin Biosynthesis CL(16:0/22:6(4Z,7Z,10Z,13Z,16Z,19Z)/22:5(7Z,10Z,13Z,16Z,19Z)/20:3(11Z,14Z,17Z)) (SMP0208281)

Organism: Homo sapiens
Category: Metabolite Pathway / Metabolic

Description
Cardiolipin (CL) is an important component of the inner mitochondrial membrane where it constitutes about 20% of the total lipid composition. It is essential for the optimal function of numerous enzymes that are involved in mitochondrial energy metabolism (Wikipedia). Cardiolipin biosynthesis occurs mainly in the mitochondria, but there also exists an alternative synthesis route for CDP-diacylglycerol that takes place in the endoplasmic reticulum. This second route may supplement this pathway. All membrane-localized enzymes are coloured dark green in the image. First, dihydroxyacetone phosphate (or glycerone phosphate) from glycolysis is used by the cytosolic enzyme glycerol-3-phosphate dehydrogenase [NAD(+)] to synthesize sn-glycerol 3-phosphate. Second, the mitochondrial outer membrane enzyme glycerol-3-phosphate acyltransferase esterifies an acyl-group to the sn-1 position of sn-glycerol 3-phosphate to form 1-acyl-sn-glycerol 3-phosphate (lysophosphatidic acid or LPA). Third, the enzyme 1-acyl-sn-glycerol-3-phosphate acyltransferase converts LPA into phosphatidic acid (PA or 1,2-diacyl-sn-glycerol 3-phosphate) by esterifying an acyl-group to the sn-2 position of the glycerol backbone. PA is then transferred to the inner mitochondrial membrane to continue cardiolipin synthesis. Fourth, magnesium-dependent phosphatidate cytidylyltransferase catalyzes the conversion of PA into CDP-diacylglycerol. Fifth, CDP-diacylglycerol--glycerol-3-phosphate 3-phosphatidyltransferase synthesizes phosphatidylglycerophosphate (PGP). Sixth, phosphatidylglycerophosphatase and protein-tyrosine phosphatase dephosphorylates PGP to form phosphatidylglycerol (PG). Last, cardiolipin synthase catalyzes the synthesis of cardiolipin by transferring a phosphatidyl group from a second CDP-diacylglycerol to PG. It requires a divalent metal cation cofactor.

Reactions among these elements
1. Dihydroxyacetone phosphate + NADH => Glycerol 3-phosphate + NAD; enzyme: Glycerol-3-phosphate dehydrogenase [NAD(+)], cytoplasmic (GPD1)
2. LysoPA(16:0/0:0) + Docosahexaenoyl-CoA => PA(16:0/22:6(4Z,7Z,10Z,13Z,16Z,19Z)) + Coenzyme A; enzyme: 1-Acyl-sn-glycerol-3-phosphate acyltransferase epsilon (AGPAT5)
3. Cytidine triphosphate + PA(16:0/22:6(4Z,7Z,10Z,13Z,16Z,19Z)) => Pyrophosphate + CDP-DG(16:0/22:6(4Z,7Z,10Z,13Z,16Z,19Z)); enzyme: Phosphatidate cytidylyltransferase 2 (CDS2)
4. CDP-DG(16:0/22:6(4Z,7Z,10Z,13Z,16Z,19Z)) + Glycerol 3-phosphate => PGP(16:0/22:6(4Z,7Z,10Z,13Z,16Z,19Z)) + Cytidine monophosphate; enzyme: CDP-diacylglycerol--glycerol-3-phosphate 3-phosphatidyltransferase, mitochondrial (PGS1)

Proteins
Glycerol-3-phosphate dehydrogenase [NAD(+)], cytoplasmic (GPD1, P21695); 1-Acyl-sn-glycerol-3-phosphate acyltransferase epsilon (AGPAT5, Q9NUQ2); Phosphatidate cytidylyltransferase 2 (CDS2, O95674); CDP-diacylglycerol--glycerol-3-phosphate 3-phosphatidyltransferase, mitochondrial (PGS1, Q32NB8); Phosphatidylglycerophosphatase and protein-tyrosine phosphatase 1 (PTPMT1, Q8WUK0); Cardiolipin synthase (CRLS1, Q9UJA2); Glycerol-3-phosphate acyltransferase

Genes in the diagram
GPAM

Metabolites
CDP-DG(16:0/22:6(4Z,7Z,10Z,13Z,16Z,19Z)); Coenzyme A; Cytidine monophosphate; Cytidine triphosphate; Dihydroxyacetone phosphate; Docosahexaenoyl-CoA; Glycerol 3-phosphate; Hydrogen Ion; LysoPA(16:0/0:0); NAD; NADH; PA(16:0/22:6(4Z,7Z,10Z,13Z,16Z,19Z)); PG(16:0/16:0); PGP(16:0/22:6(4Z,7Z,10Z,13Z,16Z,19Z)); Phosphate; Pyrophosphate; Water

References
PMID 16678169, PMID 21173190, PMID 22409430, PMID 18238778, PMID 16460752, PMID 24549054, PMID 7772607, PMID 14702039, PMID 17974005